Purine metabolism in Desulfosporosinus orientis (strain ATCC 19365 / DSM 765 / NCIMB 8382 / VKM B-1628)
Subsystem of Path2Models BMID000000142046, a genome-scale metabolic model of Desulfosporosinus orientis (strain ATCC 19365 / DSM 765 / NCIMB 8382 / VKM B-1628). It holds 100 reactions and 130 genes.
The model assigns no subsystems; reactions are grouped by the KEGG pathway of their KEGG reaction, so a group may be only a fragment of its pathway. Arrows are two-way because the pipeline did not curate directions.

reaction | equation | compartment | EC | gene rule | PMID
MNXR4545_i: ATP:pyruvate 2-O-phosphotransferase | pyruvate + ATP ⇌ H(+) + ADP + phosphoenolpyruvate | intracellular | 2.7.1.40 | Desor_2023 or Desor_3217 or Desor_0077 or Desor_1583 or Desor_4268 or Desor_4320 or MetaCyc_GHQZ_2019_MONOMER or MetaCyc_GHQZ_3212_MONOMER | -
MNXR59149_i: GTP:pyruvate 2-O-phosphotransferase | H(+) + pyruvate + GTP ⇌ H(+) + GDP(2-) + phosphoenolpyruvate | intracellular | 2.7.1.40 | Desor_2023 or Desor_3217 or Desor_0077 | -
MNXR55888_i: 2'-Deoxyguanosine 5'-diphosphate:oxidized-thioredoxin 2'-oxidoreductase | thioredoxin + GDP(2-) ⇌ thioredoxin disulfide + H2O + dGDP | intracellular | 1.17.4.1 | Desor_0175 or MetaCyc_GHQZ_174_MONOMER | -
MNXR55214_i: ATP:dGMP phosphotransferase | dGDP + ADP ⇌ ATP + dGMP(2-) | intracellular | 2.7.4.12, 2.7.4.8 | Desor_4748 | -
MNXR3881_i: 2'-Deoxyguanosine 5'-monophosphate phosphohydrolase | H2O + dGMP(2-) ⇌ 2'-deoxyguanosine + phosphate | intracellular | 3.1.3.2, 3.1.3.31, 3.1.3.5, 3.1.3.6, 3.6.1.11 | Desor_3336 | -
MNXR4525_i: Deoxyguanosine:orthophosphate ribosyltransferase | guanine + 2-deoxy-alpha-D-ribose 1-phosphate(2-) ⇌ 2'-deoxyguanosine + phosphate | intracellular | 2.4.2.1, 2.4.2.4 | Desor_1067 or MetaCyc_GHQZ_1064_MONOMER | -
MNXR3905_i: dGTP triphosphohydrolase | H2O + dGTP(3-) ⇌ H(+) + triphosphate(4-) + 2'-deoxyguanosine | intracellular | 3.1.5.1 | Desor_4939 or MetaCyc_GHQZ_4930_MONOMER | -
MNXR1527_i: ATP:deoxyguanosine 5'-phosphotransferase | H(+) + dGMP(2-) + ADP ⇌ ATP + 2'-deoxyguanosine | intracellular | 2.7.1.113, 2.7.1.74 | Desor_3336 | -
MNXR3894_i: 2'-Deoxyguanosine 5'-triphosphate diphosphohydrolase | H2O + dGTP(3-) ⇌ H(+) + diphosphate(3-) + dGMP(2-) | intracellular | 3.5.4.25, 3.6.1.-, 3.6.1.19, 3.6.1.23, 3.6.1.55, 3.6.1.56 | Desor_5254 | -
MNXR55597_i: 5-phosphoribosylamine:diphosphate phospho-alpha-D-ribosyltransferase (glutamate-amidating) | H2O + L-glutamine zwitterion + 5-phosphoribosyl diphosphate ⇌ diphosphate(3-) + 5-phosphonato-D-ribosylaminium(1-) + L-glutamate | intracellular | 2.4.2.14 | Desor_0710 or MetaCyc_GHQZ_707_MONOMER or MetaCyc_GHQZ_2642_MONOMER or MetaCyc_GHQZ_5493_MONOMER | -
MNXR32727_i: Xanthosine-5'-phosphate:L-glutamine amido-ligase (AMP-forming) | H2O + 5'-xanthylate(2-) + ATP + L-glutamine zwitterion ⇌ 2 H(+) + diphosphate(3-) + GMP(3-) + AMP + L-glutamate | intracellular | 6.3.4.1, 6.3.5.2 | Desor_0700 or Desor_5074 or MetaCyc_GHQZ_523_MONOMER or MetaCyc_GHQZ_697_MONOMER or MetaCyc_GHQZ_5065_MONOMER | -
MNXR55855_i: 5'-Phosphoribosylformylglycinamide:L-glutamine amido-ligase (ADP-forming) | H2O + ATP + L-glutamine zwitterion + N(2)-formyl-N(1)-(5-phospho-D-ribosyl)glycinamide(2-) ⇌ H(+) + 2-(Formamido)-N1-(5-prime-phosphoribosyl)acetamidine + ADP + L-glutamate + phosphate | intracellular | 6.3.5.3 | Desor_2106 or MetaCyc_GHQZ_2102_MONOMER | -
MNXR55853_i: 2-(Formamido)-N1-(5-phosphoribosyl)acetamidine cyclo-ligase (ADP-forming) | H(+) + ATP + 2-(Formamido)-N1-(5-prime-phosphoribosyl)acetamidine ⇌ H(+) + 5-amino-1-(5-phosphonato-D-ribosyl)imidazol-3-ium + ADP + phosphate | intracellular | 6.3.3.1 | Desor_0711 or MetaCyc_GHQZ_708_MONOMER | -
MNXR590_i: 5-amino-1-(5-phospho-D-ribosyl)imidazole:carbon-dioxide ligase (ADP-forming) | 2 H(+) + 5-carboxylatoamino-1-(5-O-phosphonato-D-ribosyl)imidazole(3-) + ADP + phosphate ⇌ ATP + 5-amino-1-(5-phosphonato-D-ribosyl)imidazol-3-ium + bicarbonate | intracellular | 6.3.4.18 | - | -
MNXR592_i: 1-(5-phospho-D-ribosyl)-5-amino-4-imidazolecarboxylate carboxy-lyase | 2 H(+) + 5-amino-1-(5-phosphonato-D-ribosyl)imidazole-4-carboxylate ⇌ CO(2) + 5-amino-1-(5-phosphonato-D-ribosyl)imidazol-3-ium | intracellular | 4.1.1.21 | MetaCyc_GHQZ_704_MONOMER | -
MNXR56553_i: allantoate amidinohydrolase (decarboxylating) | 2 H(+) + H2O + allantoate ⇌ CO(2) + NH4(+) + (S)-2-ureidoglycine | intracellular | 3.5.3.9 | Desor_5399 | -
MNXR59879_i: Ureidoglycine aminohydrolase | H2O + (S)-2-ureidoglycine ⇌ NH4(+) + (-)-ureidoglycolate | intracellular | 3.5.3.-, 3.5.3.9 | Desor_5400 | -
MNXR473_i: Adenine aminohydrolase | H(+) + adenine + H2O ⇌ NH4(+) + hypoxanthine | intracellular | 3.5.4.2 | Desor_1386 or MetaCyc_GHQZ_1382_MONOMER | -
MNXR4527_i: Deoxyinosine:orthophosphate ribosyltransferase | hypoxanthine + 2-deoxy-alpha-D-ribose 1-phosphate(2-) ⇌ phosphate + 2'-deoxyinosine | intracellular | 2.4.2.1, 2.4.2.4 | Desor_1067 or MetaCyc_GHQZ_1064_MONOMER | -
MNXR1403_i: Deoxyadenosine aminohydrolase | H(+) + H2O + 2'-deoxyadenosine ⇌ NH4(+) + 2'-deoxyinosine | intracellular | 3.5.4.17, 3.5.4.4 | MetaCyc_GHQZ_14_MONOMER or MetaCyc_GHQZ_4760_MONOMER | -
MNXR2788_i: Xanthosine-5'-phosphate:ammonia ligase (AMP-forming) | 2 H(+) + diphosphate(3-) + GMP(3-) + AMP ⇌ NH4(+) + 5'-xanthylate(2-) + ATP | intracellular | 6.3.4.1, 6.3.5.2 | Desor_0700 or Desor_5074 or MetaCyc_GHQZ_697_MONOMER or MetaCyc_GHQZ_5065_MONOMER | -
MNXR5248_i: (S)-ureidoglycolate amidohydrolase (decarboxylating) | 2 H(+) + H2O + (-)-ureidoglycolate ⇌ CO(2) + 2 NH4(+) + glyoxylate | intracellular | 3.5.3.19 | Desor_5398 or MetaCyc_GHQZ_5388_MONOMER | -
MNXR1064_i: ATP:carbamate phosphotransferase | 2 H(+) + carbamoyl phosphate(2-) + ADP ⇌ CO(2) + NH4(+) + ATP | intracellular | 2.7.2.2 | Desor_1374 or MetaCyc_GHQZ_1370_MONOMER | -
MNXR56368_i: R04732 | H(+) + CO(2) + 4-aminoimidazole ⇌ H(+) + 5-Amino-4-imidazole carboxylate | intracellular | 4.1.1.- | - | -
MNXR56136_i: R04857 | H(+) + H(+) + H2O + 4-ureido-5-imidazole carboxylate ⇌ CO(2) + NH4(+) + 5-Amino-4-imidazole carboxylate | intracellular | 3.5.3.- | - | -
MNXR466_i: Adenosine aminohydrolase | H(+) + H2O + adenosine ⇌ NH4(+) + inosine | intracellular | 3.5.4.4 | MetaCyc_GHQZ_14_MONOMER or MetaCyc_GHQZ_4760_MONOMER | -
MNXR3873_i: Inosine 5'-monophosphate phosphohydrolase | inosine + phosphate ⇌ IMP(2-) + H2O | intracellular | 3.1.3.1, 3.1.3.31, 3.1.3.5 | Desor_3336 or MetaCyc_GHQZ_3754_MONOMER | -
MNXR54990_i: IMP:L-aspartate ligase (GDP-forming) | H(+) + IMP(2-) + L-aspartate(1-) + GTP ⇌ 2 H(+) + GDP(2-) + N(6)-(1,2-dicarboxylatoethyl)-AMP(4-) + phosphate | intracellular | 6.3.4.4 | Desor_2550 or Desor_5602 or MetaCyc_GHQZ_2545_MONOMER or MetaCyc_GHQZ_5590_MONOMER | -
MNXR514_i: N6-(1,2-dicarboxyethyl)AMP AMP-lyase (fumarate-forming) | AMP + fumarate(2-) ⇌ N(6)-(1,2-dicarboxylatoethyl)-AMP(4-) | intracellular | 4.3.2.2 | Desor_0708 or Desor_5603 or MetaCyc_GHQZ_705_MONOMER or MetaCyc_GHQZ_5591_MONOMER | -
MNXR55568_i: ATP:GMP phosphotransferase | H(+) + GMP(3-) + ATP ⇌ GDP(2-) + ADP | intracellular | 2.7.4.8 | Desor_4748 or MetaCyc_GHQZ_4739_MONOMER | -
MNXR59154_i: polyribonucleotide:phosphate guanylyltransferase | A 3'-phosphopolynucleotide + phosphate ⇌ GDP(2-) + A 3'-phosphopolynucleotide | intracellular | 2.7.7.8 | Desor_4618 | -
MNXR59152_i: polyribonucleotide:phosphate adenylyltransferase | A 3'-phosphopolynucleotide + phosphate ⇌ A 3'-phosphopolynucleotide + ADP | intracellular | 2.7.7.8 | Desor_4618 | -
MNXR59150_i: ATP:polynucleotide adenylyltransferase | ATP + A 3'-phosphopolynucleotide ⇌ diphosphate(3-) + A 3'-phosphopolynucleotide | intracellular | 2.7.7.19, 2.7.7.48, 2.7.7.6 | Desor_0239 or Desor_0240 or Desor_0275 or Desor_4747 or Desor_5550 | -
MNXR59156_i: GTP:RNA guanylyltransferase (DNA-directed) | A 3'-phosphopolynucleotide + GTP ⇌ diphosphate(3-) + A 3'-phosphopolynucleotide | intracellular | 2.7.7.48, 2.7.7.6 | Desor_0239 or Desor_0240 or Desor_0275 or Desor_4747 or Desor_5550 | -
MNXR14582_i: Deoxyadenosine 5'-triphosphate:DNA deoxynucleotidyltransferase (DNA-directed) | diphosphate(3-) + DNA ⇌ dATP + DNA | intracellular | 2.7.7.7 | Desor_0003 or Desor_0020 or Desor_0034 or Desor_3599 or Desor_3625 or Desor_4224 or Desor_4362 or Desor_5034 | -
MNXR4645_i: 2'-Deoxyadenosine 5'-triphosphate:oxydized-thioredoxin 2'-oxidoreductase | thioredoxin + ATP ⇌ thioredoxin disulfide + H2O + dATP | intracellular | 1.17.4.2 | Desor_0479 | -
MNXR55765_i: ATP:dADP phosphotransferase | ATP + dADP ⇌ dATP + ADP | intracellular | 2.7.4.6 | Desor_0077 or Desor_2023 or Desor_3217 or MetaCyc_GHQZ_77_MONOMER | -
MNXR59224_i: dATP:pyruvate 2-O-phosphotransferase | pyruvate + dATP ⇌ H(+) + dADP + phosphoenolpyruvate | intracellular | 2.7.1.40 | Desor_2023 or Desor_3217 or Desor_0077 | -
MNXR55886_i: 2'-Deoxyadenosine 5'-diphosphate:oxidized-thioredoxin 2'-oxidoreductase | thioredoxin + ADP ⇌ thioredoxin disulfide + H2O + dADP | intracellular | 1.17.4.1 | Desor_0175 | -
MNXR55198_i: ATP:dAMP phosphotransferase | dADP + ADP ⇌ ATP + dAMP | intracellular | 2.7.4.11, 2.7.4.3 | Desor_0268 | -
MNXR3879_i: 2'-Deoxyadenosine 5'-monophosphate phosphohydrolase | H2O + dAMP ⇌ 2'-deoxyadenosine + phosphate | intracellular | 3.1.3.5 | Desor_3336 | -
MNXR4523_i: Deoxyadenosine:orthophosphate ribosyltransferase | adenine + 2-deoxy-alpha-D-ribose 1-phosphate(2-) ⇌ 2'-deoxyadenosine + phosphate | intracellular | 2.4.2.1, 2.4.2.4 | Desor_1067 or MetaCyc_GHQZ_1064_MONOMER | -
MNXR1405_i: ATP:deoxyadenosine 5'-phosphotransferase | H(+) + dAMP + ADP ⇌ ATP + 2'-deoxyadenosine | intracellular | 2.7.1.74, 2.7.1.76 | Desor_3336 | -
MNXR4647_i: 2'-Deoxyguanosine 5'-triphosphate:oxydized-thioredoxin 2'-oxidoreductase | thioredoxin + GTP ⇌ thioredoxin disulfide + H2O + dGTP(3-) | intracellular | 1.17.4.2 | Desor_0479 | -
MNXR55762_i: ATP:dGDP phosphotransferase | H(+) + ATP + dGDP ⇌ dGTP(3-) + ADP | intracellular | 2.7.4.6 | Desor_0077 or Desor_2023 or Desor_3217 or MetaCyc_GHQZ_77_MONOMER | -
MNXR14583_i: Deoxyguanosine 5'-triphosphate:DNA deoxynucleotidyltransferase (DNA-directed) | diphosphate(3-) + DNA ⇌ dGTP(3-) + DNA | intracellular | 2.7.7.7 | Desor_0003 or Desor_0020 or Desor_0034 or Desor_3599 or Desor_3625 or Desor_4224 or Desor_4362 or Desor_5034 | -
MNXR59293_i: dGTP:pyruvate 2-O-phosphotransferase | pyruvate + dGTP(3-) ⇌ H(+) + dGDP + phosphoenolpyruvate | intracellular | 2.7.1.40 | Desor_2023 or Desor_3217 or Desor_0077 | -
MNXR54984_i: AMP:diphosphate phospho-D-ribosyltransferase | adenine + 5-phosphoribosyl diphosphate ⇌ diphosphate(3-) + AMP | intracellular | 2.4.2.7, 2.4.2.8 | Desor_0958 or MetaCyc_GHQZ_955_MONOMER | -
MNXR55640_i: IMP:diphosphate phospho-D-ribosyltransferase | hypoxanthine + 5-phosphoribosyl diphosphate ⇌ diphosphate(3-) + IMP(2-) | intracellular | 2.4.2.8 | Desor_0699 or MetaCyc_GHQZ_696_MONOMER or MetaCyc_GHQZ_1480_MONOMER | -
MNXR3100_i: IMP:NAD+ oxidoreductase | H(+) + NADH(2-) + 5'-xanthylate(2-) ⇌ IMP(2-) + H2O + NAD(+) | intracellular | 1.1.1.205 | Desor_3472 or MetaCyc_GHQZ_3467_MONOMER | -
MNXR3904_i: Inosine 5'-triphosphate pyrophosphohydrolase | H2O + ITP(3-) ⇌ H(+) + diphosphate(3-) + IMP(2-) | intracellular | 3.6.1.-, 3.6.1.19, 3.6.1.8 | Desor_5254 | -
MNXR3099_i: IMP 1,2-hydrolase (decyclizing) | IMP(2-) + H2O ⇌ 5-formamido-1-(5-phospho-D-ribosyl)imidazole-4-carboxamide(2-) | intracellular | 2.1.2.3, 3.5.4.10 | Desor_0713 or MetaCyc_GHQZ_710_MONOMER | -
MNXR588_i: 10-Formyltetrahydrofolate:5'-phosphoribosyl-5-amino-4-imidazolecarboxamide formyltransferase | 10-formyltetrahydrofolate(2-) + 5-amino-1-(5-phospho-D-ribosyl)imidazole-4-carboxamide(2-) ⇌ 5-formamido-1-(5-phospho-D-ribosyl)imidazole-4-carboxamide(2-) + (6S)-5,6,7,8-tetrahydrofolate | intracellular | 2.1.2.3 | Desor_0713 or Desor_0074 or Desor_0712 or Desor_2695 or MetaCyc_GHQZ_710_MONOMER | -
MNXR589_i: 5-formaminoimidazole-4-carboxamide-1-beta-D-ribofuranosyl 5'-monophosphate synthetase | ATP + 5-amino-1-(5-phospho-D-ribosyl)imidazole-4-carboxamide(2-) + formate ⇌ 5-formamido-1-(5-phospho-D-ribosyl)imidazole-4-carboxamide(2-) + ADP + phosphate | intracellular | 6.3.4.- | Desor_0713 | -
MNXR2551_i: 10-Formyltetrahydrofolate:5'-phosphoribosylglycinamide formyltransferase | H(+) + N(2)-formyl-N(1)-(5-phospho-D-ribosyl)glycinamide(2-) + (6S)-5,6,7,8-tetrahydrofolate ⇌ 10-formyltetrahydrofolate(2-) + N(1)-(5-phospho-D-ribosyl)glycinamide(1-) | intracellular | 2.1.2.2 | Desor_0712 or Desor_0074 or Desor_0713 or Desor_2695 | -
MNXR4421_i: 5-Phospho-D-ribosylamine:glycine ligase (ADP-forming) | H(+) + N(1)-(5-phospho-D-ribosyl)glycinamide(1-) + ADP + phosphate ⇌ glycine + ATP + 5-phosphonato-D-ribosylaminium(1-) | intracellular | 6.3.4.13 | Desor_0714 or MetaCyc_GHQZ_711_MONOMER | -
MNXR6198_i: 5-Formiminotetrahydrofolate:glycine N-formiminotransferase | glycine + 5-formimidoyltetrahydrofolate(2-) ⇌ N-formimidoylglycine zwitterion + (6S)-5,6,7,8-tetrahydrofolate | intracellular | 2.1.2.4 | Desor_5015 or MetaCyc_GHQZ_3597_MONOMER | -
MNXR56494_i: 5'-Inosinate phosphoribohydrolase | hypoxanthine + D-ribose 5-phosphate ⇌ IMP(2-) + H2O | intracellular | 3.2.2.12 | Desor_0699 | -
MNXR56050_i: XMP:pyrophosphate phosphoribosyltransferase | 9H-xanthine + 5-phosphoribosyl diphosphate ⇌ diphosphate(3-) + 5'-xanthylate(2-) | intracellular | 2.4.2.22, 2.4.2.8 | Desor_0699 or Desor_1484 or MetaCyc_GHQZ_1480_MONOMER | -
MNXR55611_i: GMP:diphosphate 5-phospho-alpha-D-ribosyltransferase | guanine + 5-phosphoribosyl diphosphate ⇌ diphosphate(3-) + GMP(3-) | intracellular | 2.4.2.22, 2.4.2.7, 2.4.2.8 | Desor_0699 or Desor_1484 or Desor_0958 or MetaCyc_GHQZ_696_MONOMER or MetaCyc_GHQZ_1480_MONOMER | -
MNXR3882_i: Guanosine 5'-monophosphate phosphohydrolase | guanosine + phosphate ⇌ GMP(3-) + H2O | intracellular | 3.1.3.1, 3.1.3.2, 3.1.3.25, 3.1.3.31, 3.1.3.5, 3.1.3.6, 3.6.1.11 | Desor_3336 or MetaCyc_GHQZ_3754_MONOMER | -
MNXR3897_i: GTP diphosphohydrolase (diphosphate-forming) | H2O + GTP ⇌ H(+) + diphosphate(3-) + GMP(3-) | intracellular | 3.5.4.25, 3.6.1.19, 3.6.1.55, 3.6.1.8, 3.6.1.9 | Desor_5254 | -
MNXR4764_i: ATP:sulfate adenylyltransferase | H(+) + ATP + sulfate ⇌ diphosphate(3-) + adenosine 5'-phosphosulfate | intracellular | 2.7.7.4 | Desor_1734 or MetaCyc_GHQZ_1730_MONOMER | -
MNXR513_i: ATP:adenylylsulfate 3'-phosphotransferase | H(+) + 3'-phosphoadenosine-5'-phosphosulfate + ADP ⇌ adenosine 5'-phosphosulfate + ATP | intracellular | 2.7.1.25 | MetaCyc_GHQZ_1730_MONOMER | -
MNXR3896_i: XTP pyrophosphohydrolase | H(+) + diphosphate(3-) + 5'-xanthylate(2-) ⇌ XTP(3-) + H2O | intracellular | 3.6.1.-, 3.6.1.19 | Desor_5254 | -
MNXR55792_i: 2'-Deoxyinosine-5'-triphosphate pyrophosphohydrolase | dITP + H2O ⇌ H(+) + diphosphate(3-) + dIMP | intracellular | 3.6.1.-, 3.6.1.19 | Desor_5254 | -
MNXR54985_i: 1-(5'-Phosphoribosyl)-5-amino-4-imidazolecarboxamide:pyrophosphate phosphoribosyltransferase | 5-phosphoribosyl diphosphate + 5-amino-4-imidazolecarboxyamide ⇌ diphosphate(3-) + 5-amino-1-(5-phospho-D-ribosyl)imidazole-4-carboxamide(2-) | intracellular | 2.4.2.7 | Desor_0958 | -
MNXR515_i: 1-(5'-Phosphoribosyl)-5-amino-4-(N-succinocarboxamide)-imidazole AMP-lyase | (2S)-2-[5-amino-1-(5-O-phosphonato-beta-D-ribosyl)imidazole-4-carboxamido]succinate ⇌ 5-amino-1-(5-phospho-D-ribosyl)imidazole-4-carboxamide(2-) + fumarate(2-) | intracellular | 4.3.2.2 | Desor_0708 or Desor_5603 or MetaCyc_GHQZ_705_MONOMER or MetaCyc_GHQZ_5591_MONOMER | -
MNXR3872_i: Xanthosine 5'-phosphate phosphohydrolase | H2O + 5'-xanthylate(2-) ⇌ xanthosine + phosphate | intracellular | 3.1.3.5 | Desor_3336 or MetaCyc_GHQZ_3754_MONOMER | -
MNXR4528_i: Xanthosine:orthophosphate ribosyltransferase | 9H-xanthine + alpha-D-ribose 1-phosphate(2-) ⇌ xanthosine + phosphate | intracellular | 2.4.2.-, 2.4.2.1 | Desor_1067 or MetaCyc_GHQZ_1064_MONOMER | -
MNXR3054_i: hypoxanthine:NAD+ oxidoreductase | H2O + hypoxanthine + NAD(+) ⇌ H(+) + NADH(2-) + 9H-xanthine | intracellular | 1.1.1.204, 1.17.1.4 | Desor_1358 or Desor_1359 or MetaCyc_GHQZ_1354_MONOMER | -
MNXR5348_i: xanthine:NAD+ oxidoreductase | H(+) + NADH(2-) + 7,9-dihydro-1H-purine-2,6,8(3H)-trione ⇌ 9H-xanthine + H2O + NAD(+) | intracellular | 1.1.1.204, 1.17.1.4 | Desor_1358 or Desor_1359 | -
MNXR5351_i: Hypoxanthine:oxygen oxidoreductase | H2O + hypoxanthine + dioxygen ⇌ 9H-xanthine + hydrogen peroxide | intracellular | 1.17.1.4, 1.17.3.2, 1.2.3.11 | Desor_1358 or Desor_1359 | -
MNXR5352_i: Xanthine:oxygen oxidoreductase | hydrogen peroxide + 7,9-dihydro-1H-purine-2,6,8(3H)-trione ⇌ 9H-xanthine + H2O + dioxygen | intracellular | 1.17.3.2 | Desor_1358 or Desor_1359 | -
MNXR56288_i: R02141 | H(+) + 4-ureido-5-imidazole carboxylate ⇌ 9H-xanthine + H2O | intracellular | 3.5.2.- | - | -
MNXR2844_i: Guanine aminohydrolase | H(+) + H2O + guanine ⇌ NH4(+) + 9H-xanthine | intracellular | 3.5.4.3 | MetaCyc_GHQZ_1381_MONOMER | -
MNXR55757_i: ATP:GDP phosphotransferase | H(+) + GTP + ADP ⇌ ATP + GDP(2-) | intracellular | 2.7.4.6, 2.7.4.8 | Desor_0077 or Desor_2023 or Desor_3217 or MetaCyc_GHQZ_77_MONOMER | -
MNXR55786_i: GTP phosphohydrolase | H(+) + H2O + GTP ⇌ H(+) + GDP(2-) + phosphate | intracellular | 3.6.1.15, 3.6.1.3, 3.6.1.5, 3.6.5.-, 3.6.5.1, 3.6.5.2, 3.6.5.3, 3.6.5.4, 3.6.5.5, 3.6.5.6, 3.6.5.n1 | MetaCyc_GHQZ_1159_MONOMER or MetaCyc_GHQZ_4716_MONOMER | -
MNXR4526_i: inosine:phosphate alpha-D-ribosyltransferase | hypoxanthine + alpha-D-ribose 1-phosphate(2-) ⇌ inosine + phosphate | intracellular | 2.4.2.1, 2.4.2.15, 2.4.2.44 | Desor_1067 or MetaCyc_GHQZ_1064_MONOMER | -
MNXR5684_i: (S)-ureidoglycolate urea-lyase (glyoxylate-forming) | urea + glyoxylate ⇌ (-)-ureidoglycolate | intracellular | 4.3.2.3 | MetaCyc_GHQZ_5388_MONOMER | -
MNXR665_i: Allantoate amidinohydrolase | H2O + allantoate ⇌ urea + (-)-ureidoglycolate | intracellular | 3.5.3.4 | - | -
MNXR55861_i: ATP:D-ribose-5-phosphate diphosphotransferase | H(+) + AMP + 5-phosphoribosyl diphosphate ⇌ ATP + D-ribose 5-phosphate | intracellular | 2.7.6.1 | Desor_0058 or MetaCyc_GHQZ_58_MONOMER or MetaCyc_GHQZ_1255_MONOMER | -
MNXR55844_i: D-Ribose 1,5-phosphomutase | alpha-D-ribose 1-phosphate(2-) ⇌ D-ribose 5-phosphate | intracellular | 5.4.2.2, 5.4.2.7 | Desor_1066 or Desor_3292 or MetaCyc_GHQZ_1063_MONOMER | -
MNXR54983_i: ADP-ribose ribophosphohydrolase | H2O + ADP-D-ribose ⇌ 2 H(+) + AMP + D-ribose 5-phosphate | intracellular | 3.6.1.-, 3.6.1.13, 3.6.1.21, 3.6.1.53 | Desor_1059 or MetaCyc_GHQZ_199_MONOMER or MetaCyc_GHQZ_1056_MONOMER or MetaCyc_GHQZ_2542_MONOMER or MetaCyc_GHQZ_4020_MONOMER | -
MNXR4425_i: 1-(5-Phosphoribosyl)-5-amino-4-carboxyimidazole:L-aspartate ligase (ADP-forming) | H(+) + (2S)-2-[5-amino-1-(5-O-phosphonato-beta-D-ribosyl)imidazole-4-carboxamido]succinate + ADP + phosphate ⇌ ATP + L-aspartate(1-) + 5-amino-1-(5-phosphonato-D-ribosyl)imidazole-4-carboxylate | intracellular | 6.3.2.6 | Desor_0709 or MetaCyc_GHQZ_706_MONOMER | -
MNXR591_i: 5-carboxyamino-1-(5-phospho-D-ribosyl)imidazole carboxymutase | 5-amino-1-(5-phosphonato-D-ribosyl)imidazole-4-carboxylate ⇌ 5-carboxylatoamino-1-(5-O-phosphonato-D-ribosyl)imidazole(3-) | intracellular | 5.4.99.18 | Desor_0707 or MetaCyc_GHQZ_704_MONOMER | -
MNXR883_i: ATP:ADP phosphatransferase | ATP + ADP ⇌ ATP + ADP | intracellular | 2.4.2.12, 2.7.4.6, 3.6.4.10 | Desor_0077 or Desor_2023 or Desor_3217 | -
MNXR479_i: ATP:AMP phosphotransferase | AMP + ATP ⇌ 2 ADP | intracellular | 2.7.4.3 | Desor_0268 or MetaCyc_GHQZ_267_MONOMER | -
MNXR55766_i: ATP:IDP phosphotransferase | H(+) + ATP + IDP ⇌ ITP(3-) + ADP | intracellular | 2.7.4.6 | Desor_0077 | -
MNXR55024_i: Allantoin amidohydrolase | H2O + Allantoin ⇌ H(+) + allantoate | intracellular | 3.5.2.5 | Desor_5401 or Desor_5402 or MetaCyc_GHQZ_5391_MONOMER or MetaCyc_GHQZ_5392_MONOMER | -
MNXR55610_i: ATP:GTP 3'-diphosphotransferase | H(+) + AMP + guanosine 3'-diphosphate 5'-triphosphate ⇌ ATP + GTP | intracellular | 2.7.6.5 | Desor_0959 | -
MNXR37_i: 2',3'-Cyclic GMP 3'-nucleotidohydrolase | H2O + 2',3'-cyclic GMP ⇌ H(+) + 3'-GMP | intracellular | 3.1.4.16 | Desor_3760 | -
MNXR36_i: 2',3'-Cyclic AMP 3'-nucleotidohydrolase | H2O + 2',3'-cyclic AMP ⇌ H(+) + 3'-AMP | intracellular | 3.1.4.16 | Desor_3760 | -
MNXR55758_i: ATP:dIDP phosphotransferase | dIDP + ATP ⇌ dITP + ADP | intracellular | 2.7.4.6 | Desor_0077 | -
MNXR486_i: ATP:adenosine 5'-phosphotransferase | H(+) + AMP + ADP ⇌ adenosine + ATP | intracellular | 2.7.1.20, 2.7.1.74 | Desor_3336 | -
MNXR3880_i: Adenosine 5'-monophosphate phosphohydrolase | adenosine + phosphate ⇌ AMP + H2O | intracellular | 3.1.3.1, 3.1.3.2, 3.1.3.31, 3.1.3.5, 3.1.3.6, 3.6.1.11, 3.6.1.5, 3.6.1.9 | Desor_3336 or MetaCyc_GHQZ_3754_MONOMER | -
MNXR4522_i: Adenosine:phosphate alpha-D-ribosyltransferase | adenosine + phosphate ⇌ adenine + alpha-D-ribose 1-phosphate(2-) | intracellular | 2.4.2.1, 2.4.2.28 | Desor_1067 or MetaCyc_GHQZ_1064_MONOMER | -
MNXR56080_i: Adenosine ribohydrolase | H2O + adenosine ⇌ adenine + beta-D-ribose | intracellular | 3.2.2.1, 3.2.2.7, 3.2.2.8 | Desor_1067 | -
MNXR4524_i: guanosine:phosphate alpha-D-ribosyltransferase | guanine + alpha-D-ribose 1-phosphate(2-) ⇌ guanosine + phosphate | intracellular | 2.4.2.1, 2.4.2.15 | Desor_1067 | -
MNXR892_i: ATP phosphohydrolase | H2O + ATP ⇌ H(+) + ADP + phosphate | intracellular | 3.6.3.6 | MetaCyc_GHQZ_2142_MONOMER or MetaCyc_GHQZ_2751_MONOMER or MetaCyc_GHQZ_3731_MONOMER or MetaCyc_GHQZ_4531_MONOMER or MetaCyc_GHQZ_669_MONOMER or MetaCyc_GHQZ_1717_MONOMER or MetaCyc_GHQZ_3478_MONOMER or MetaCyc_GHQZ_3994_MONOMER or MetaCyc_GHQZ_4278_MONOMER or MetaCyc_GHQZ_4350_MONOMER or MetaCyc_GHQZ_4363_MONOMER or MetaCyc_GHQZ_4801_MONOMER or MetaCyc_GHQZ_5294_MONOMER or MetaCyc_GHQZ_876_MONOMER or MetaCyc_GHQZ_2846_MONOMER or MetaCyc_GHQZ_3381_MONOMER | -

Genes: Desor_2023, Desor_3217, Desor_0077, Desor_1583, Desor_4268, Desor_4320, MetaCyc_GHQZ_2019_MONOMER, MetaCyc_GHQZ_3212_MONOMER, Desor_0058, MetaCyc_GHQZ_58_MONOMER, MetaCyc_GHQZ_1255_MONOMER, Desor_1066, Desor_3292, MetaCyc_GHQZ_1063_MONOMER, Desor_0175, MetaCyc_GHQZ_174_MONOMER, Desor_5400, Desor_5399, Desor_0710, MetaCyc_GHQZ_707_MONOMER, MetaCyc_GHQZ_2642_MONOMER, MetaCyc_GHQZ_5493_MONOMER, Desor_0714, MetaCyc_GHQZ_711_MONOMER, Desor_0712, Desor_0074, Desor_0713, Desor_2695, Desor_0711, MetaCyc_GHQZ_708_MONOMER, MetaCyc_GHQZ_710_MONOMER, Desor_0708, Desor_5603, MetaCyc_GHQZ_705_MONOMER, MetaCyc_GHQZ_5591_MONOMER, Desor_0709, MetaCyc_GHQZ_706_MONOMER, Desor_4618, Desor_0239, Desor_0240, Desor_0275, Desor_4747, Desor_5550, Desor_0479, Desor_0003, Desor_0020, Desor_0034, Desor_3599, Desor_3625, Desor_4224, Desor_4362, Desor_5034, MetaCyc_GHQZ_77_MONOMER, Desor_0268, MetaCyc_GHQZ_267_MONOMER, Desor_2550, Desor_5602, MetaCyc_GHQZ_2545_MONOMER, MetaCyc_GHQZ_5590_MONOMER, Desor_3336, MetaCyc_GHQZ_3754_MONOMER, Desor_0958, MetaCyc_GHQZ_955_MONOMER, Desor_1067, MetaCyc_GHQZ_1064_MONOMER, Desor_1386, MetaCyc_GHQZ_1382_MONOMER, Desor_3472, MetaCyc_GHQZ_3467_MONOMER, Desor_0700, Desor_5074, MetaCyc_GHQZ_697_MONOMER, MetaCyc_GHQZ_5065_MONOMER, MetaCyc_GHQZ_523_MONOMER, Desor_0699, MetaCyc_GHQZ_696_MONOMER, MetaCyc_GHQZ_1480_MONOMER, Desor_1484, Desor_4748, MetaCyc_GHQZ_4739_MONOMER, Desor_5401, Desor_5402, MetaCyc_GHQZ_5391_MONOMER, MetaCyc_GHQZ_5392_MONOMER, Desor_5398, MetaCyc_GHQZ_5388_MONOMER, Desor_0959, Desor_1734, MetaCyc_GHQZ_1730_MONOMER, Desor_1358, Desor_1359, MetaCyc_GHQZ_1354_MONOMER, Desor_2106, MetaCyc_GHQZ_2102_MONOMER, Desor_5254, Desor_3760, Desor_4939, MetaCyc_GHQZ_4930_MONOMER, Desor_1059, MetaCyc_GHQZ_199_MONOMER, MetaCyc_GHQZ_1056_MONOMER, MetaCyc_GHQZ_2542_MONOMER, MetaCyc_GHQZ_4020_MONOMER, Desor_1374, MetaCyc_GHQZ_1370_MONOMER, Desor_0707, MetaCyc_GHQZ_704_MONOMER, Desor_5015, MetaCyc_GHQZ_3597_MONOMER, MetaCyc_GHQZ_14_MONOMER, MetaCyc_GHQZ_4760_MONOMER, MetaCyc_GHQZ_1159_MONOMER, MetaCyc_GHQZ_4716_MONOMER, MetaCyc_GHQZ_2142_MONOMER, MetaCyc_GHQZ_2751_MONOMER, MetaCyc_GHQZ_3731_MONOMER, MetaCyc_GHQZ_4531_MONOMER, MetaCyc_GHQZ_669_MONOMER, MetaCyc_GHQZ_1717_MONOMER, MetaCyc_GHQZ_3478_MONOMER, MetaCyc_GHQZ_3994_MONOMER, MetaCyc_GHQZ_4278_MONOMER, MetaCyc_GHQZ_4350_MONOMER, MetaCyc_GHQZ_4363_MONOMER, MetaCyc_GHQZ_4801_MONOMER, MetaCyc_GHQZ_5294_MONOMER, MetaCyc_GHQZ_876_MONOMER, MetaCyc_GHQZ_2846_MONOMER, MetaCyc_GHQZ_3381_MONOMER, MetaCyc_GHQZ_1381_MONOMER